Sulfur cycle - Streptantibioticus cattleyicolor NRRL 8057 = DSM 46488
KEGG pathway sct01320
Organism: Streptantibioticus cattleyicolor NRRL 8057 = DSM 46488 (Prokaryotes > Bacteria > Actinomycetota > Streptantibioticus)
Projected from a reference pathway through KEGG orthologs, so not all of it need apply to this organism.
Class: Pathway map

Sulfur is one of the six most common chemical elements CHNOPS that constitute living organisms. This map shows a biogeochemical cycle of sulfur compounds and how different microorganisms are responsible for chemical transformations under different environments including atmospheric, hydrospheric and lithospheric environments. Details of chemical reactions and responsible enzymes are shown in map00920 for Sulfur metabolism. Here chemical transformations are represented by KEGG modules, including sulfur reduction from elemental sulfur to hydrogen sulfide by sulfur-reducing bacteria and archaea, sulfide oxidation from hydrogen sulfide to elemental sulfur by sulfur-oxidizing phototrophs, sulfur oxidataion from thiosulfate to sulfate by sulfur-oxidizing chemotrophs, dissimilatory sulfate reduction by sulfate-reducing bacteria and archaea, and assimilatory sulfate reduction by both prokaryotes and eukaryotes excluding animals.

Assimilatory sulfate reduction, sulfate => H2S (module M00176, complete in this genome):
1) Sulfate => Adenylyl sulfate. ATP + Sulfate <=> Diphosphate + Adenylyl sulfate (R00529, EC 2.7.7.4). Catalysed by sulfate adenylyltransferase subunit 1: SCAT_4725; sulfate adenylyltransferase subunit 2: mmcV (SCAT_4726).
2) Adenylyl sulfate => 3'-Phosphoadenylyl sulfate. ATP + Adenylyl sulfate <=> ADP + 3'-Phosphoadenylyl sulfate (R00509, EC 2.7.1.25). Catalysed by adenylylsulfate kinase: cysC (SCAT_4727).
3) 3'-Phosphoadenylyl sulfate => Sulfite. Thioredoxin + 3'-Phosphoadenylyl sulfate <=> Thioredoxin disulfide + Sulfite + Adenosine 3',5'-bisphosphate (R02021, EC 1.8.4.8). Catalysed by phosphoadenosine phosphosulfate reductase: cysH (SCAT_4728).
4) Sulfite => Hydrogen sulfide. Hydrogen sulfide + 6 Oxidized ferredoxin + 3 H2O <=> Sulfite + 6 Reduced ferredoxin + 6 H+ (R00859, EC 1.8.7.1). Catalysed by sulfite reductase (ferredoxin): sir (SCAT_4730).

Further reactions:
  Hydrogen sulfide => L-Cysteine. O-Acetyl-L-serine + Hydrogen sulfide <=> L-Cysteine + Acetate (R00897, EC 2.5.1.47). Catalysed by cysteine synthase: SCAT_0784, SCAT_5219.

Modules complete in this genome:
  Assimilatory sulfate reduction, sulfate => H2S (M00176)
